A KEGG organism pathway
Organism: Mycoplasmoides gallisepticum R(high) (Prokaryotes > Bacteria > Mycoplasmatota > Mycoplasmoides)
Genes are placed on KEGG's reference pathway by orthology. The organism may not use every step.

Interactions and regulation (reference wiring, genes placed by orthology):
* Key: -> activation, -| inhibition, => induced expression, =| repressed expression, --- binding, -+- dissociation, ..> indirect effect, -/- lost interaction, ... state change.
* ptsA -> fruB (phosphorylation)
* fruB -> ptsG_1 (phosphorylation)
* ptsG_1 is linked to D-Glucose 6-phosphate (relation type not given)
* fruB -> fruA (phosphorylation)
* D-Glucose/D-Glucoside is linked to ptsG_1 (relation type not given)

Genes:
* fruA (MGAH_0508): PTS system fructose-specific enzyme EIIABC component domain protein [K02770; EC 2.7.1.202]
* fruB (MGAH_0664): phosphocarrier protein HPr [K02784]
* ptsA (MGAH_0763): phosphoenolpyruvate-protein kinase [K08483; EC 2.7.3.9]
* ptsG_1 (MGAH_0855): PTS system glucose-specific IIABC component [K20118; EC 2.7.1.199]

The pathway described above: Phosphotransferase system (PTS) - Mycoplasmoides gallisepticum R(high)
KEGG pathway mgh02060
Class: Environmental Information Processing > Membrane transport
